One subsystem of all_models_refined (auz107/DS_Lab), a genome-scale metabolic model of Cereibacter sphaeroides: 7 reactions.

1. aspartate-semialdehyde dehydrogenase
   NADP + Orthophosphate + L-Aspartate4-semialdehyde <-> NADPH + H + 4-Phospho-L-aspartate

2. dihydrodipicolinate synthase
   Pyruvate + L-Aspartate4-semialdehyde -> 2 H2O + H + L-2,3-Dihydrodipicolinate

3. dihydrodipicolinate reductase
   NAD + 2,3,4,5-Tetrahydrodipicolinate <-> NADH + H + L-2,3-Dihydrodipicolinate

4. 2,3,4,5-tetrahydropyridine-2,6-carboxylate N-succinyltransferase
   H2O + Succinyl-CoA + 2,3,4,5-Tetrahydrodipicolinate <-> CoA + N-Succinyl-2-L-amino-6-oxoheptanedioate

5. succinyl-diaminopimelate desuccinylase
   H2O + N-Succinyl-LL-2,6-diaminoheptanedioate <-> Succinate + LL-2,6-Diaminoheptanedioate

6. diaminopimelate epimerase
   LL-2,6-Diaminoheptanedioate <-> meso-2,6-Diaminoheptanedioate

7. diaminopimelate decarboxylase
   H + meso-2,6-Diaminoheptanedioate -> CO2 + L-Lysine

Subsystem: Lysine biosynthesis